Gut microbiome atlas model msp_1081: Starch and sucrose metabolism
Organism: Fusobacterium gonidiaformans (metagenomic species pangenome msp_1081)
11 reactions.
The model file names no subsystems; reactions are grouped by the subsystem or pathway that their identifiers have in BiGG, VMH, KEGG or MetaCyc, so a group may be only a fragment of its pathway.

1. beta-D-Glucoside glucohydrolase, EC 3.2.1.21
   H2O + CELB -> 2 beta-D-Glucose  (cytosol)

2. 1,4-beta-D-Glucan glucohydrolase, EC 3.2.1.74, 3.2.1.21
   H2O + CELB -> 2 D-Glucose  (cytosol)

3. Amylomaltase (maltotriose), EC 2.4.1.25
   Maltose + Amylotriose <-> D-Glucose + Maltotetraose  (cytosol)

4. Amylomaltase (maltotetraose), EC 2.4.1.25
   Maltose + Maltotetraose <-> D-Glucose + Maltopentaose  (cytosol)

5. Amylomaltase (maltopentaose), EC 2.4.1.25
   Maltose + Maltopentaose <-> D-Glucose + Maltohexaose  (cytosol)

6. Protein-N(pai)-phosphohistidine:sugar N(pai)-phosphotransferase, EC 2.7.1.69
   H+ + Sucrose + Protein N-pros-phosphohistidine -> 6-Phosphosucrose + Protein histidine  (cytosol)

7. 1,4-alpha-D-Glucan:orthophosphate alpha-D-glucosyltransferase, EC 2.4.1.1
   Phosphate + H+ + Starch <-> Glucose-1-phosphate + Amylose  (cytosol)

8. ATP:alpha-D-glucose-1-phosphate adenyltransferase, EC 2.7.7.27
   ATP + Glucose-1-phosphate <-> PPi + ADPglucose  (cytosol)

9. D-Glucoside glucohydrolase, EC 3.2.1.21
   H2O + D-Glucoside -> D-Glucose + ROH  (cytosol)

10. Protein-N(pai)-phosphohistidine:sugar N(pai)-phosphotransferase, EC 2.7.1.69
   H+ + Maltose + Protein N-pros-phosphohistidine -> maltose-6-phosphate + Protein histidine  (cytosol)

11. rxn11965, EC 2.7.1.69
   H+ + TRHL + Protein N-pros-phosphohistidine -> Trehalose 6-phosphate + Protein histidine  (cytosol)